blankName (saracardoso/Metabolic_Models): Isolated
Organism: Homo sapiens
21 reactions and 474 genes.

1. MAR08643, EC 3.1.1.1, 3.1.1.84, 3.1.1.56
   cocaine + H2O -> benzoate + ecgonine-methyl ester + H+  (cytosol)
   Genes: CES5A or CES3 or CES2 or CES1 Closed in the default model.

2. MAR08645, EC 3.1.1.84
   cocaine + H2O -> benzoate + ecgonine-methyl ester + H+  (endoplasmic reticulum)
   Genes: CES2

3. MAR09465, EC 3.2.1.10
   H2O + isomaltose -> 2 glucose  (extracellular)
   Genes: SI
   Evidence: PMID 17194452 Closed in the default model.

4. MAR09474, EC 2.1.1.6
   hippurate + SAM -> H+ + O-methylhippurate + SAH  (cytosol)
   Genes: COMT or LRRC51 or TOMT
   Evidence: PMID 4436409 Closed in the default model.

5. MAR09483, EC 3.4.21.59
   2 H2O + kinetensin -> kinetensin 1-3 + kinetensin 4-8 + leucine  (extracellular)
   Genes: TPSD1 or TPSAB1 or TPSB2
   Evidence: PMID 1800960 Closed in the default model.

6. MAR09801, EC 2.7.1.81
   GTP + L-hydroxylysine <-> GDP + 5-Phosphonooxy-L-lysine  (cytosol)
   Genes: HYKK

7. MAR09807, EC 4.2.3.134
   H2O + 5-Phosphonooxy-L-lysine -> 2-aminoadipate 6-semialdehyde + H+ + NH3 + Pi  (cytosol)
   Genes: PHYKPL

8. MAR09556, EC 3.2.1.23
   H2O + lactose-6-phosphate -> lactose + Pi  (extracellular)
   Genes: LCT and GLB1L and GLB1 and TMPPE
   Evidence: PMID 3109378

9. MAR09561
   H2O + retinyl palmitate -> H+ + palmitate + retinol  (extracellular)
   Genes: CLPS
   Evidence: PMID 10769148, 8017323

10. MAR09571, EC 2.3.2.2
   gamma-glutamyl-beta-cyanoalanine + H2O -> glutamate + H+ + L-3-cyanoalanine  (extracellular)
   Genes: GGT5 or GGT1 or GGTLC2 or GGT7 or GGT2P or GGT6 or GGTLC3
   Evidence: PMID 1968061 Closed in the default model.

11. MAR09572, EC 2.3.2.2
   glutamate + 2 H+ + L-3-cyanoalanine -> CO2 + gamma-glutamyl-3-aminopropiononitrile + H2O  (extracellular)
   Genes: GGT5 or GGT1 or GGTLC2 or GGT7 or GGT2P or GGT6 or GGTLC3
   Evidence: PMID 1968061 Closed in the default model.

12. Formation of Alanylalanine (MAR09798), EC 6.3.2.4
   ATP + 2 D-alanine -> ADP + H+ + Pi + D-alanyl-D-alanine  (cytosol) Closed in the default model.

13. Hydrolysis of Alanylalanine (MAR06861)
   H2O + D-alanyl-D-alanine <-> 2 alanine  (cytosol)
   Genes: CNDP2 or CNDP1
   Evidence: PMID 6993048, 4652039, 4919261, 20178671, 12473676

14. MAR09488, EC 2.7.11.19
   2 [phosphorylase B] + 4 ATP -> [phosphorylase A] + 4 ADP  (cytosol)
   Genes: (PHKA1 and PHKB and PHKG1) or PHKA2 or CALM2 or PHKG2 or CALM3 or CALM1

15. MAR09489, EC 3.1.3.17
   [phosphorylase A] + 4 H2O -> 2 [phosphorylase B] + 4 H+ + 4 Pi  (cytosol)

16. MAR09493, EC 2.7.11.18
   MAM00190c + ATP -> [myosin light chain]-phosphate + ADP  (cytosol)
   Genes: MYLK or MYLK2 or OBSL1 or MYLK3 or MYLK4 Closed in the default model.

17. MAR09494, EC 3.1.3.53
   [myosin light chain]-phosphate + H2O -> MAM00190c + H+ + Pi  (cytosol) Closed in the default model.

18. MAR09516, EC 3.1.3.43
   [pyruvate dehydrogenase (acetyl transferring)]-phosphate + H2O -> [pyruvate dehydrogenase (acetyl transferring)] + Pi  (cytosol)
   Genes: PDP1 or PDP2

19. MAR09517, EC 2.7.11.2
   [pyruvate dehydrogenase (acetyl transferring)] + ATP -> [pyruvate dehydrogenase (acetyl transferring)]-phosphate + ADP + H+  (cytosol)
   Genes: PDK4 or PDK2 or PDK3 or PDK1

20. MAR09577, EC 2.7.11.1, 2.7.11.8, 2.7.11.9, 2.7.11.10, 2.7.11.11, 2.7.11.12, 2.7.11.13, 2.7.11.17, 2.7.11.21, 2.7.11.22, 2.7.11.24, 2.7.11.25, 2.7.11.30, 2.7.12.1, 2.7.12.2
   [protein] + ATP -> ADP + phosphoprotein  (cytosol)
   Genes: (TGFBR1 and TGFBR2) or (IKBKB and CHUK) or (TRPM7 and TRPM6) or (CSNK2A2 and CSNK2A1) or (CDK8 and CDK19) or (RAF1 and BRAF) or CAMKK1 or PRKAR2B or MAP3K14 or MAP3K9 or CDKL3 or MARK4 or CDKL5 or CAMK1G or CDK11A or DYRK4 or MAP4K3 or MAP4K5 or CLK1 or PRKCH or VRK2 or MAP2K3 or DAPK2 or TRIO or MAPK9 or EIF2AK2 or CDK14 or CAMK2B or RIOK2 or CDK17 or WNK1 or HIPK2 or PKN2 or MAP2K4 or SLK or PRKCQ or CDK13 or PRKCZ or ROCK1 or MAST4 or MAPK6 or TESK2 or CSNK2A2 or CAMK2A or MAP4K4 or RPS6KA2 or MYO3B or PRKACA or RPS6KA6 or SPEG or MARK2 or STK10 or MAP3K13 or NUAK1 or MARK3 or MAP2K7 or PAK3 or ARAF or MKNK1 or MOK or STK17B or ULK2 or MAP3K4 or MAST2 or EIF2AK1 or NLK or AURKA or MAPKAPK5 or IRAK3 or MAP3K20 or MAP3K1 or MYO3A or SRPK1 or CDC7 or MAST3 or MKNK2 or MAPK1 or CDKL1 or VRK1 or RPS6KA5 or SGK2 or STK4 or CSNK2A1 or PAK5 or RIOK3 or PIM2 or CDK16 or STK24 or MAPK3 or SGK3 or RIPK2 or STK3 or MAP4K1 or DMPK or VRK3 or AURKC or DYRK1B or AKT2 or PRKD2 or MAST1 or CDK6 or PRKAG2 or LIMK1 or TESK1 or MAPK8 or BMPR1A or MAP3K8 or RPS6KB1 or PRKAR1A or MAP2K6 or MAPK10 or HIPK3 or CAMKK2 or MAK or MAPK14 or STK38 or CILK1 or PRP4K or TTK or CERT1 or CLK4 or CSNK1A1 or PRKAR2A or NEK11 or MAPKAPK3 or ACVR2B or NEK4 or ACVR1 or STK16 or PASK or STK25 or PRKD3 or AAK1 or MARK1 or AKT3 or CDK18 or NEK2 or RPS6KA1 or STK11 or SGK1 or NEK6 or NEK9 or MASTL or ACVR2A or CIT or PKN1 or CDK2 or ACVR1C or RIOK1 or GTF2F1 or STK35 or WNK4 or PRKCG or MAP2K2 or DYRK2 or PKMYT1 or EIF2AK4 or RIPK3 or PRKCSH or STK33 or PAK4 or MAP3K10 or PNCK or LATS1 or PRKAB2 or PRKAA1 or DSTYK or DCLK1 or CSNK1G2 or CDK7 or IRAK2 or CAMK1 or ROCK2 or ERN2 or STK26 or TAOK3 or SRPK2 or MAP3K7 or AMHR2 or CDK4 or ACVR1B or NEK3 or RPS6KC1 or CDK9 or PIM1 or RIPK1 or NEK1 or MAP2K5 or PAK6 or CDK15 or PRKG2 or BMPR1B or BMP2K or CDKL2 or ACVRL1 or MAP3K12 or TSSK4 or ULK3 or PDPK1 or MINK1 or CSNK1D or MAPK4 or HUNK or AKT1 or PLK4 or MAP3K6 or PRKACB or DYRK3 or MAP3K21 or CDC42BPA or CAMK2D or PLK2 or MYLK4 or TLK2 or CASK or TAF1 or PSKH2 or CAMK2G or PAK1 or ATM or CHEK1 or TAOK2 or LATS2 or CSNK1G3 or NEK7 or UHMK1 or CAMK4 or STK32B or PRKCA or LRRK1 or TNIK or TTN or CDK20 or MAPK13 or BUB1B or SMG1 or DYRK1A or PINK1 or PSKH1 or KALRN or PKN3 or BRSK1 or TAOK1 or SIK3 or NEK8 or RPS6KA4 or PRKAA2 or TSSK3 or MAPKAPK2 or HIPK1 or STK36 or NUAK2 or PRKCI or SNRK or PRKCD or STK17A or CDK5 or FASTK or PRKACG or WNK2 or MELK or STK32C or ILK or WEE1 or MAPK7 or PRKCB or PLK1 or CDK12 or DAPK3 or ULK4 or MAP4K2 or PBK or MLKL or MAP2K1 or CSNK1G1 or STK32A or BUB1 or MAP3K2 or SIK2 or CDK1 or DCLK2 or PRKCE or CDC42BPG or EIF2AK3 or TP53RK or MOS or OXSR1 or MAP3K11 or PLK3 or BRSK2 or ATR or RPS6KB2 or CLK2 or ULK1 or RPS6KA3 or TSSK6 or ERN1 or GAK or AURKB or CLK3 or CSNK1A1L or PAK2 or MAP3K15 or MAPK15 or LMTK1 or LIMK2 or CAMK1D or RIPK4 or TBK1 or CHEK2 or PRKX or IRAK1 or PRKD1 or SRPK3 or CDK10 or MAPK11 or PRKG1 or BCR or MAPK12 or PRKAR1B or SBK1 or LRRK2 or STK31 or PIK3R4 or WNK3 or DAPK1 or NEK5 or MAP3K5 or IRAK4 or PIM3 or TLK1 or STK39 or CDC42BPB or MAP3K3 or BMPR2 or WHR1 or CSNK2B or CDKL4 or TSSK2 or STK38L or TSSK1B or CSNK1E or WEE2 or CDK11B or CDK3 or PRKDC or IKBKE Closed in the default model.

21. MAR09578, EC 3.1.3.16
   H2O + phosphoprotein -> [protein] + H+ + Pi  (cytosol)
   Genes: (PPP3CA and PPP3R1) or (PPP2R1A and PPP2CA) or (PPP2CB and PPP2R1A and PPP2R2A) or PPP5C or PHLPP2 or CTDP1 or PPP2R3A or PPP2R2C or DUSP13B or DUSP12 or PHLPP1 or SSH1 or PPEF1 or PPM1F or CDKN3 or PPM1A or PPP3CB or DUSP3 or PTPMT1 or DUSP16 or EPM2A or DUSP22 or PPM1G or PPP6C or PPP1R3C or DUSP1 or DUSP4 or PPP3CC or RPAP2 or STYXL1 or DUSP9 or PPP1R1B or ILKAP or DUSP26 or PPP1R1A or PPP2R1B or PPM1B or DUSP5 or DUSP6 or SSH2 or DUSP10 or DUSP11 or CTDSP1 or CTDSPL or DUSP15 or PPP4C or PPP1R3A or PPEF2 or PPP2R2B or DUSP2 or DUSP23 or SSU72 or DUSP19 or PPM1K or DUSP7 or PPM1M or UBLCP1 or DUSP18 or PPP2R3B or PPM1D or PPP1CA or SSH3 or PPM1E or CTDSP2 or PPP1R2 or DUSP8 or PPP1CC or PPP3R2 or DUSP28 or DUSP29 or DUSP21 or STYXL2 or PPP1CB or PGAM5 or DUSP14 Closed in the default model.